Glycerophospholipid metabolism in an organism or community that the file does not name
Subsystem of SRR9222249.asm1 (Gibbons-Lab/2021_microbiome_course_data), a genome-scale metabolic model of an organism or community that the file does not name. It holds 93 reactions and 12 genes.
The model file names no subsystems; reactions are grouped by the subsystem or pathway that their identifiers have in BiGG, VMH, KEGG or MetaCyc, so a group may be only a fragment of its pathway.

reaction | equation | compartment | EC | gene rule | PMID
2-acyl-glycerophospho-ethanolamine acyltransferase (n-C14:0) | 2-Acyl-sn-glycero-3-phosphoethanolamine (n-C14:0) + ATP + Tetradecanoate (n-C14:0) => AMP + Phosphatidylethanolamine (ditetradecanoyl, n-C14:0) + Diphosphate | cytosol | - | k141_63_208 | -
2-acyl-glycerophospho-ethanolamine acyltransferase (n-C16:0) | 2-Acyl-sn-glycero-3-phosphoethanolamine (n-C16:0) + ATP + Hexadecanoate (n-C16:0) => AMP + Phosphatidylethanolamine (dihexadecanoyl, n-C16:0) + Diphosphate | cytosol | 2.3.1.40 | k141_63_208 | -
2-acyl-glycerophospho-ethanolamine acyltransferase (n-C18:0) | 2-Acyl-sn-glycero-3-phosphoethanolamine (n-C18:0) + ATP + Octadecanoate (n-C18:0) => AMP + Phosphatidylethanolamine (dioctadecanoyl, n-C18:0) + Diphosphate | cytosol | 2.3.1.40 | k141_63_208 | -
2-acyl-glycerophospho-ethanolamine acyltransferase (n-C18:1) | 2-Acyl-sn-glycero-3-phosphoethanolamine (n-C18:1) + ATP + Octadecenoate (n-C18:1) => AMP + Phosphatidylethanolamine (dioctadec-11-enoyl, n-C18:1) + Diphosphate | cytosol | - | k141_63_208 | -
2-acyl-glycerophospho-glycerol acyltransferase (n-C18:1) | 2-Acyl-sn-glycero-3-phosphoglycerol (n-C18:1) + ATP + Octadecenoate (n-C18:1) => AMP + Phosphatidylglycerol (dioctadec-11-enoyl, n-C18:1) + Diphosphate | cytosol | - | k141_63_208 | -
Acyl-(acyl carrier protein):phosphate acyltransferase (C12:0) | Dodecanoyl-ACP (n-C12:0ACP) + H+ + Phosphate => Acyl carrier protein + Dodecanoly-phosphate (n-C12:0) | cytosol | - | k141_51_31 | -
Acylphosphatase (C12:0) | Dodecanoly-phosphate (n-C12:0) + H2O => Dodecanoate (n-C12:0) + 2 H+ + Phosphate | cytosol | - | - | -
2-acyl-glycerophospho-ethanolamine acyltransferase (n-C12:0) | 2-Acyl-sn-glycero-3-phosphoethanolamine (n-C12:0) + ATP + Dodecanoate (n-C12:0) => AMP + Phosphatidylethanolamine (didodecanoyl, n-C12:0) + Diphosphate | cytosol | - | k141_63_208 | -
2-acyl-glycerophospho-glycerol acyltransferase (n-C12:0) | 2-Acyl-sn-glycero-3-phosphoglycerol (n-C12:0) + ATP + Dodecanoate (n-C12:0) => AMP + Phosphatidylglycerol (didodecanoyl, n-C12:0) + Diphosphate | cytosol | - | k141_63_208 | -
Acyl-(acyl carrier protein):phosphate acyltransferase (C14:1) | H+ + Phosphate + Cis-tetradec-7-enoyl-[acyl-carrier protein] (n-C14:1) => Acyl carrier protein + Tetradecanoyl-phosphate (n-C14:1) | cytosol | - | k141_51_31 | -
Acylphosphatase (C14:1) | H2O + Tetradecanoyl-phosphate (n-C14:1) => 2 H+ + Phosphate + Tetradecenoate (n-C14:1) | cytosol | - | - | -
2-acyl-glycerophospho-ethanolamine acyltransferase (n-C14:1) | 2-Acyl-sn-glycero-3-phosphoethanolamine (n-C14:1) + ATP + Tetradecenoate (n-C14:1) => AMP + Phosphatidylethanolamine (ditetradec-7-enoyl, n-C14:1) + Diphosphate | cytosol | - | k141_63_208 | -
2-acyl-glycerophospho-glycerol acyltransferase (n-C14:1) | 2-Acyl-sn-glycero-3-phosphoglycerol (n-C14:1) + ATP + Tetradecenoate (n-C14:1) => AMP + Phosphatidylglycerol (ditetradec-7-enoyl, n-C14:1) + Diphosphate | cytosol | - | k141_63_208 | -
Acyl-(acyl carrier protein):phosphate acyltransferase (C16:1) | H+ + Cis-hexadec-9-enoyl-[acyl-carrier protein] (n-C16:1) + Phosphate => Acyl carrier protein + Hexadecanoyl-phosphate (n-C16:1) | cytosol | - | k141_51_31 | -
Acylphosphatase (C16:1) | H2O + Hexadecanoyl-phosphate (n-C16:1) => 2 H+ + Hexadecenoate (n-C16:1) + Phosphate | cytosol | - | - | -
2-acyl-glycerophospho-ethanolamine acyltransferase (n-C16:1) | 2-Acyl-sn-glycero-3-phosphoethanolamine (n-C16:1) + ATP + Hexadecenoate (n-C16:1) => AMP + Phosphatidylethanolamine (dihexadec-9enoyl, n-C16:1) + Diphosphate | cytosol | - | k141_63_208 | -
Cardiolipin synthase (n-C16:0) | 2 Phosphatidylglycerol (dihexadecanoyl, n-C16:0) <=> Cardiolipin (tetrahexadecanoyl, n-C16:0) + Glycerol | cytosol | - | k141_75_68 | -
CLS | CDP-1,2-dihexadecanoylglycerol + Phosphatidylglycerol (dihexadecanoyl, n-C16:0) <=> Cardiolipin (tetrahexadecanoyl, n-C16:0) + CMP + H+ | cytosol | - | - | -
Diacylglycerol kinase (n-C12:0) | 1,2-Diacyl-sn-glycerol (didodecanoyl, n-C12:0) + ATP => ADP + H+ + 1,2-didodecanoyl-sn-glycerol 3-phosphate | cytosol | - | k141_22_190 or k141_22_266 | -
CDP-diacylglycerol synthetase (n-C12:0) | CTP + H+ + 1,2-didodecanoyl-sn-glycerol 3-phosphate => CDP-1,2-didodecanoylglycerol + Diphosphate | cytosol | 2.7.7.41 | k141_22_289 or k141_44_18 | -
Phosphatidylglycerol synthase (n-C12:0) | CDP-1,2-didodecanoylglycerol + Glycerol 3-phosphate => CMP + H+ + Phosphatidylglycerophosphate (didodecanoyl, n-C12:0) | cytosol | 2.7.8.5 | - | -
Phosphatidylserine syntase (n-C12:0) | CDP-1,2-didodecanoylglycerol + L-Serine => CMP + H+ + Phosphatidylserine (didodecanoyl, n-C12:0) | cytosol | 2.7.8.8 | k141_75_14 | -
Phosphatidylserine decarboxylase (n-C12:0) | H+ + Phosphatidylserine (didodecanoyl, n-C12:0) => CO2 + Phosphatidylethanolamine (didodecanoyl, n-C12:0) | cytosol | 4.1.1.65 | k141_75_13 | -
Diacylglycerol kinase (n-C14:0) | 1,2-Diacyl-sn-glycerol (ditetradecanoyl, n-C14:0) + ATP => ADP + H+ + 1,2-ditetradecanoyl-sn-glycerol 3-phosphate | cytosol | - | k141_22_190 or k141_22_266 | -
CDP-diacylglycerol synthetase (n-C14:0) | CTP + H+ + 1,2-ditetradecanoyl-sn-glycerol 3-phosphate => CDP-1,2-ditetradecanoylglycerol + Diphosphate | cytosol | 2.7.7.41 | k141_22_289 or k141_44_18 | -
Phosphatidylglycerol synthase (n-C14:0) | CDP-1,2-ditetradecanoylglycerol + Glycerol 3-phosphate => CMP + H+ + Phosphatidylglycerophosphate (ditetradecanoyl, n-C14:0) | cytosol | - | - | -
Phosphatidylglycerol phosphate phosphatase (n-C14:0) | H2O + Phosphatidylglycerophosphate (ditetradecanoyl, n-C14:0) => Phosphatidylglycerol (ditetradecanoyl, n-C14:0) + Phosphate | cytosol | - | - | -
Diacylglycerol kinase (n-C14:1) | 1,2-Diacyl-sn-glycerol (ditetradec-7-enoyl, n-C14:1) + ATP => ADP + H+ + 1,2-ditetradec-7-enoyl-sn-glycerol 3-phosphate | cytosol | - | k141_22_190 or k141_22_266 | -
CDP-diacylglycerol synthetase (n-C14:1) | CTP + H+ + 1,2-ditetradec-7-enoyl-sn-glycerol 3-phosphate => CDP-1,2-ditetradec-7-enoylglycerol + Diphosphate | cytosol | 2.7.7.41 | k141_22_289 | -
Phosphatidylglycerol synthase (n-C14:1) | CDP-1,2-ditetradec-7-enoylglycerol + Glycerol 3-phosphate => CMP + H+ + Phosphatidylglycerophosphate (ditetradec-7-enoyl, n-C14:1) | cytosol | - | - | -
Diacylglycerol kinase (n-C16:0) | 1,2-Diacyl-sn-glycerol (dihexadecanoyl, n-C16:0) + ATP => ADP + H+ + 1,2-dihexadecanoyl-sn-glycerol 3-phosphate | cytosol | 2.7.1.107 | k141_22_190 or k141_22_266 | -
CDP-diacylglycerol synthetase (n-C16:0) | CTP + H+ + 1,2-dihexadecanoyl-sn-glycerol 3-phosphate => CDP-1,2-dihexadecanoylglycerol + Diphosphate | cytosol | 2.7.7.41 | k141_22_289 or k141_44_18 | -
Diacylglycerol kinase (n-C16:1) | 1,2-Diacyl-sn-glycerol (dihexadec-9-enoyl, n-C16:1) + ATP => ADP + H+ + 1,2-dihexadec-9-enoyl-sn-glycerol 3-phosphate | cytosol | - | k141_22_190 or k141_22_266 | -
CDP-diacylglycerol synthetase (n-C16:1) | CTP + H+ + 1,2-dihexadec-9-enoyl-sn-glycerol 3-phosphate => CDP-1,2-dihexadec-9-enoylglycerol + Diphosphate | cytosol | 2.7.7.41 | k141_22_289 or k141_44_18 | -
Phosphatidylglycerol synthase (n-C16:1) | CDP-1,2-dihexadec-9-enoylglycerol + Glycerol 3-phosphate => CMP + H+ + Phosphatidylglycerophosphate (dihexadec-9-enoyl, n-C16:1) | cytosol | 2.7.8.5 | - | -
Phosphatidylglycerol phosphate phosphatase (n-C16:1) | H2O + Phosphatidylglycerophosphate (dihexadec-9-enoyl, n-C16:1) => Phosphatidylglycerol (dihexadec-9-enoyl, n-C16:1) + Phosphate | cytosol | 3.1.3.27 | - | -
Phosphatidylserine syntase (n-C16:1) | CDP-1,2-dihexadec-9-enoylglycerol + L-Serine => CMP + H+ + Phosphatidylserine (dihexadec-9-enoyl, n-C16:1) | cytosol | 2.7.8.8 | k141_75_14 | -
Phosphatidylserine decarboxylase (n-C16:1) | H+ + Phosphatidylserine (dihexadec-9-enoyl, n-C16:1) => CO2 + Phosphatidylethanolamine (dihexadec-9enoyl, n-C16:1) | cytosol | 4.1.1.65 | k141_75_13 | -
Diacylglycerol kinase (n-C18:0) | 1,2-Diacyl-sn-glycerol (dioctadecanoyl, n-C18:0) + ATP => ADP + H+ + 1,2-dioctadecanoyl-sn-glycerol 3-phosphate | cytosol | - | k141_22_190 or k141_22_266 | -
CDP-diacylglycerol synthetase (n-C18:0) | CTP + H+ + 1,2-dioctadecanoyl-sn-glycerol 3-phosphate => CDP-1,2-dioctadecanoylglycerol + Diphosphate | cytosol | 2.7.7.41 | k141_22_289 or k141_44_18 | -
Phosphatidylglycerol synthase (n-C18:0) | CDP-1,2-dioctadecanoylglycerol + Glycerol 3-phosphate => CMP + H+ + Phosphatidylglycerophosphate (dioctadecanoyl, n-C18:0) | cytosol | 2.7.8.5 | - | -
Phosphatidylglycerol phosphate phosphatase (n-C18:0) | H2O + Phosphatidylglycerophosphate (dioctadecanoyl, n-C18:0) => Phosphatidylglycerol (dioctadecanoyl, n-C18:0) + Phosphate | cytosol | 3.1.3.27 | - | -
Diacylglycerol kinase (n-C18:1) | 1,2-Diacyl-sn-glycerol (dioctadec-11-enoyl, n-C18:1) + ATP => ADP + H+ + 1,2-dioctadec-11-enoyl-sn-glycerol 3-phosphate | cytosol | - | k141_22_190 or k141_22_266 | -
CDP-diacylglycerol synthetase (n-C18:1) | CTP + H+ + 1,2-dioctadec-11-enoyl-sn-glycerol 3-phosphate => CDP-1,2-dioctadec-11-enoylglycerol + Diphosphate | cytosol | 2.7.7.41 | k141_22_289 or k141_44_18 | -
Phosphatidylglycerol synthase (n-C18:1) | CDP-1,2-dioctadec-11-enoylglycerol + Glycerol 3-phosphate => CMP + H+ + Phosphatidylglycerophosphate (dioctadec-11-enoyl, n-C18:1) | cytosol | 2.7.8.5 | - | -
Lysophospholipase L2 (2-acylglycerophosphotidate, n-C14:1) | 2-tetradec-7-enoyl-sn-glycerol 3-phosphate + H2O => Glycerol 3-phosphate + 2 H+ + Tetradecenoate (n-C14:1) | cytosol | 3.1.1.5 | - | -
Glycerol-3-phosphate acyltransferase (C12:0) | Dodecanoyl-ACP (n-C12:0ACP) + Glycerol 3-phosphate => 1-dodecanoyl-sn-glycerol 3-phosphate + Acyl carrier protein | cytosol | 2.3.1.15 | k141_51_31 | -
1-tetradecanoyl-sn-glycerol 3-phosphate O-acyltransferase (n-C12:0) | 1-dodecanoyl-sn-glycerol 3-phosphate + Dodecanoyl-ACP (n-C12:0ACP) => Acyl carrier protein + 1,2-didodecanoyl-sn-glycerol 3-phosphate | cytosol | 2.3.1.51 | k141_58_157 | -
Glycerol-3-phosphate acyltransferase (C14:1) | Glycerol 3-phosphate + Cis-tetradec-7-enoyl-[acyl-carrier protein] (n-C14:1) => 1-tetradec-7-enoyl-sn-glycerol 3-phosphate + Acyl carrier protein | cytosol | 2.3.1.15 | k141_51_31 | -
1-tetradec-7-enoyl-sn-glycerol 3-phosphate O-acyltransferase (n-C14:1) | 1-tetradec-7-enoyl-sn-glycerol 3-phosphate + Cis-tetradec-7-enoyl-[acyl-carrier protein] (n-C14:1) => Acyl carrier protein + 1,2-ditetradec-7-enoyl-sn-glycerol 3-phosphate | cytosol | 2.3.1.51 | k141_58_157 | -
Glycerol-3-phosphate acyltransferase (C16:1) | Glycerol 3-phosphate + Cis-hexadec-9-enoyl-[acyl-carrier protein] (n-C16:1) => 1-hexadec-9-enoyl-sn-glycerol 3-phosphate + Acyl carrier protein | cytosol | 2.3.1.15 | k141_51_31 | -
1-hexadec-7-enoyl-sn-glycerol 3-phosphate O-acyltransferase (n-C16:1) | 1-hexadec-9-enoyl-sn-glycerol 3-phosphate + Cis-hexadec-9-enoyl-[acyl-carrier protein] (n-C16:1) => Acyl carrier protein + 1,2-dihexadec-9-enoyl-sn-glycerol 3-phosphate | cytosol | 2.3.1.51 | k141_58_157 | -
Glycerol 3 phosphate dehydrogenase  NAD | Dihydroxyacetone phosphate + H+ + Nicotinamide adenine dinucleotide - reduced <=> Glycerol 3-phosphate + Nicotinamide adenine dinucleotide | cytosol | 1.1.1.8, 1.1.1.94 | k141_20_104 | -
Glycerol 3 phosphate dehydrogenase  menaquinone 7 | Glycerol 3-phosphate + Menaquinone 7 => Dihydroxyacetone phosphate + Menaquinol 7 | cytosol | - | k141_94_22 | -
Lysophospholipase L2 (2-acylglycerophosphoethanolamine, n-C12:0) | 2-Acyl-sn-glycero-3-phosphoethanolamine (n-C12:0) + H2O => Dodecanoate (n-C12:0) + Sn-Glycero-3-phosphoethanolamine + H+ | cytosol | - | - | -
Glycerophosphodiester phosphodiesterase (Glycerophosphoethanolamine) | Sn-Glycero-3-phosphoethanolamine + H2O => Ethanolamine + Glycerol 3-phosphate + H+ | cytosol | 3.1.4.2, 3.1.4.46 | - | -
Lysophospholipase L2 (2-acylglycerophosphoethanolamine, n-C16:1) | 2-Acyl-sn-glycero-3-phosphoethanolamine (n-C16:1) + H2O => Sn-Glycero-3-phosphoethanolamine + H+ + Hexadecenoate (n-C16:1) | cytosol | - | - | -
Phosphatidylglycerol phosphate phosphatase (periplasm, n-C14:0) | H2O + Phosphatidylglycerophosphate (didodecanoyl, n-C12:0) => Phosphatidylglycerol (didodecanoyl, n-C12:0) + Phosphate | periplasm | 3.1.3.27 | - | -
Cardiolipin synthase (periplasmic, n-C12:0) | 2 Phosphatidylglycerol (didodecanoyl, n-C12:0) <=> Cardiolipin (tetradodecanoyl, n-C12:0) + Glycerol | periplasm | - | k141_75_68 | -
Cardiolipin hydrolase (periplasm, n-C12:0) | Cardiolipin (tetradodecanoyl, n-C12:0) + H2O => H+ + 1,2-didodecanoyl-sn-glycerol 3-phosphate + Phosphatidylglycerol (didodecanoyl, n-C12:0) | periplasm | - | - | -
Phosphatidate phosphatase (periplasmic, n-C12:0) | H2O + 1,2-didodecanoyl-sn-glycerol 3-phosphate => 1,2-Diacyl-sn-glycerol (didodecanoyl, n-C12:0) + Phosphate | periplasm | - | - | -
Phospholipase A1 (phosphatidylglycerol, n-C12:0) (periplasm) | H2O + Phosphatidylglycerol (didodecanoyl, n-C12:0) => 2-Acyl-sn-glycero-3-phosphoglycerol (n-C12:0) + Dodecanoate (n-C12:0) + H+ | periplasm | - | - | -
Cardiolipin synthase (periplasmic, n-C14:0) | 2 Phosphatidylglycerol (ditetradecanoyl, n-C14:0) <=> Cardiolipin (tetratetradecanoyl, n-C14:0) + Glycerol | periplasm | - | k141_75_68 | -
Cardiolipin hydrolase (periplasm, n-C14:0) | Cardiolipin (tetratetradecanoyl, n-C14:0) + H2O => H+ + 1,2-ditetradecanoyl-sn-glycerol 3-phosphate + Phosphatidylglycerol (ditetradecanoyl, n-C14:0) | periplasm | - | - | -
Phosphatidate phosphatase (periplasmic, n-C14:0) | H2O + 1,2-ditetradecanoyl-sn-glycerol 3-phosphate => 1,2-Diacyl-sn-glycerol (ditetradecanoyl, n-C14:0) + Phosphate | periplasm | - | - | -
Cardiolipin synthase (periplasmic, n-C14:1) | 2 Phosphatidylglycerol (ditetradec-7-enoyl, n-C14:1) <=> Cardiolipin (tetratetradec-7-enoyl, n-C14:1) + Glycerol | periplasm | - | k141_75_68 | -
Cardiolipin hydrolase (periplasm, n-C14:1) | Cardiolipin (tetratetradec-7-enoyl, n-C14:1) + H2O => H+ + 1,2-ditetradec-7-enoyl-sn-glycerol 3-phosphate + Phosphatidylglycerol (ditetradec-7-enoyl, n-C14:1) | periplasm | - | - | -
Phosphatidate phosphatase (periplasmic, n-C14:1) | H2O + 1,2-ditetradec-7-enoyl-sn-glycerol 3-phosphate => 1,2-Diacyl-sn-glycerol (ditetradec-7-enoyl, n-C14:1) + Phosphate | periplasm | - | - | -
Phospholipase A1 (phosphatidate, n-C14:1) (periplasm) | H2O + 1,2-ditetradec-7-enoyl-sn-glycerol 3-phosphate => 2-tetradec-7-enoyl-sn-glycerol 3-phosphate + Tetradecenoate (n-C14:1) | periplasm | 3.1.1.32 | - | -
Phospholipase A1 (phosphatidylglycerol, n-C14:1) (periplasm) | H2O + Phosphatidylglycerol (ditetradec-7-enoyl, n-C14:1) => 2-Acyl-sn-glycero-3-phosphoglycerol (n-C14:1) + H+ + Tetradecenoate (n-C14:1) | periplasm | - | - | -
Cardiolipin synthase (periplasmic, n-C16:0) | 2 Phosphatidylglycerol (dihexadecanoyl, n-C16:0) <=> Cardiolipin (tetrahexadecanoyl, n-C16:0) + Glycerol | periplasm | - | k141_75_68 | -
Cardiolipin hydrolase (periplasm, n-C16:0) | Cardiolipin (tetrahexadecanoyl, n-C16:0) + H2O => H+ + 1,2-dihexadecanoyl-sn-glycerol 3-phosphate + Phosphatidylglycerol (dihexadecanoyl, n-C16:0) | periplasm | - | - | -
Phosphatidate phosphatase (periplasmic, n-C16:0) | H2O + 1,2-dihexadecanoyl-sn-glycerol 3-phosphate => 1,2-Diacyl-sn-glycerol (dihexadecanoyl, n-C16:0) + Phosphate | periplasm | 3.1.3.4 | - | -
Cardiolipin synthase (periplasmic, n-C16:1) | 2 Phosphatidylglycerol (dihexadec-9-enoyl, n-C16:1) <=> Cardiolipin (tetrahexadec-9-enoyl, n-C16:1) + Glycerol | periplasm | - | k141_75_68 | -
Cardiolipin hydrolase (periplasm, n-C16:1) | Cardiolipin (tetrahexadec-9-enoyl, n-C16:1) + H2O => H+ + 1,2-dihexadec-9-enoyl-sn-glycerol 3-phosphate + Phosphatidylglycerol (dihexadec-9-enoyl, n-C16:1) | periplasm | - | - | -
Phosphatidate phosphatase (periplasmic, n-C16:1) | H2O + 1,2-dihexadec-9-enoyl-sn-glycerol 3-phosphate => 1,2-Diacyl-sn-glycerol (dihexadec-9-enoyl, n-C16:1) + Phosphate | periplasm | - | - | -
Cardiolipin synthase (periplasmic, n-C18:0) | 2 Phosphatidylglycerol (dioctadecanoyl, n-C18:0) <=> Cardiolipin (tetraoctadecanoyl, n-C18:0) + Glycerol | periplasm | - | k141_75_68 | -
Cardiolipin hydrolase (periplasm, n-C18:0) | Cardiolipin (tetraoctadecanoyl, n-C18:0) + H2O => H+ + 1,2-dioctadecanoyl-sn-glycerol 3-phosphate + Phosphatidylglycerol (dioctadecanoyl, n-C18:0) | periplasm | - | - | -
Phosphatidate phosphatase (periplasmic, n-C18:0) | H2O + 1,2-dioctadecanoyl-sn-glycerol 3-phosphate => 1,2-Diacyl-sn-glycerol (dioctadecanoyl, n-C18:0) + Phosphate | periplasm | - | - | -
Cardiolipin synthase (periplasmic, n-C18:1) | 2 Phosphatidylglycerol (dioctadec-11-enoyl, n-C18:1) <=> Cardiolipin (tetraoctadec-11-enoyl, n-C18:1) + Glycerol | periplasm | - | k141_75_68 | -
Cardiolipin hydrolase (periplasm, n-C18:1) | Cardiolipin (tetraoctadec-11-enoyl, n-C18:1) + H2O => H+ + 1,2-dioctadec-11-enoyl-sn-glycerol 3-phosphate + Phosphatidylglycerol (dioctadec-11-enoyl, n-C18:1) | periplasm | - | - | -
Phosphatidate phosphatase (periplasmic, n-C18:1) | H2O + 1,2-dioctadec-11-enoyl-sn-glycerol 3-phosphate => 1,2-Diacyl-sn-glycerol (dioctadec-11-enoyl, n-C18:1) + Phosphate | periplasm | - | - | -
Phospholipase A1 (phosphatidylglycerol, n-C18:1) (periplasm) | H2O + Phosphatidylglycerol (dioctadec-11-enoyl, n-C18:1) => 2-Acyl-sn-glycero-3-phosphoglycerol (n-C18:1) + H+ + Octadecenoate (n-C18:1) | periplasm | - | - | -
Phosphatidylglycerol phosphate phosphatase (periplasm, n-C14:1) | H2O + Phosphatidylglycerophosphate (ditetradec-7-enoyl, n-C14:1) => Phosphatidylglycerol (ditetradec-7-enoyl, n-C14:1) + Phosphate | periplasm | - | - | -
Phosphatidylglycerol phosphate phosphatase (periplasm, n-C18:0) | H2O + Phosphatidylglycerophosphate (dioctadecanoyl, n-C18:0) => Phosphatidylglycerol (dioctadecanoyl, n-C18:0) + Phosphate | periplasm | 3.1.3.27 | - | -
Phosphatidylglycerol phosphate phosphatase (periplasm, n-C18:1) | H2O + Phosphatidylglycerophosphate (dioctadec-11-enoyl, n-C18:1) => Phosphatidylglycerol (dioctadec-11-enoyl, n-C18:1) + Phosphate | periplasm | 3.1.3.27 | - | -
Phospholipase A1 (phosphatidylethanolamine, n-C12:0) (periplasm) | H2O + Phosphatidylethanolamine (didodecanoyl, n-C12:0) => 2-Acyl-sn-glycero-3-phosphoethanolamine (n-C12:0) + Dodecanoate (n-C12:0) + H+ | periplasm | - | - | -
Phospholipase A1 (phosphatidylethanolamine, n-C14:0) (periplasm) | H2O + Phosphatidylethanolamine (ditetradecanoyl, n-C14:0) => 2-Acyl-sn-glycero-3-phosphoethanolamine (n-C14:0) + H+ + Tetradecanoate (n-C14:0) | periplasm | - | - | -
Phospholipase A1 (phosphatidylethanolamine, n-C14:1) (periplasm) | H2O + Phosphatidylethanolamine (ditetradec-7-enoyl, n-C14:1) => 2-Acyl-sn-glycero-3-phosphoethanolamine (n-C14:1) + H+ + Tetradecenoate (n-C14:1) | periplasm | - | - | -
Phospholipase A1 (phosphatidylethanolamine, n-C16:0) (periplasm) | H2O + Phosphatidylethanolamine (dihexadecanoyl, n-C16:0) => 2-Acyl-sn-glycero-3-phosphoethanolamine (n-C16:0) + H+ + Hexadecanoate (n-C16:0) | periplasm | 3.1.1.32 | - | -
Phospholipase A1 (phosphatidylethanolamine, n-C16:1) (periplasm) | H2O + Phosphatidylethanolamine (dihexadec-9enoyl, n-C16:1) => 2-Acyl-sn-glycero-3-phosphoethanolamine (n-C16:1) + H+ + Hexadecenoate (n-C16:1) | periplasm | - | - | -
Phospholipase A1 (phosphatidylethanolamine, n-C18:0) (periplasm) | H2O + Phosphatidylethanolamine (dioctadecanoyl, n-C18:0) => 2-Acyl-sn-glycero-3-phosphoethanolamine (n-C18:0) + H+ + Octadecanoate (n-C18:0) | periplasm | 3.1.1.32 | - | -
Phospholipase A1 (phosphatidylethanolamine, n-C18:1) (periplasm) | H2O + Phosphatidylethanolamine (dioctadec-11-enoyl, n-C18:1) => 2-Acyl-sn-glycero-3-phosphoethanolamine (n-C18:1) + H+ + Octadecenoate (n-C18:1) | periplasm | - | - | -